iCBI676_SEED_model (TrinhLab/ctherm-gem): Nucleotides
Organism: an organism or community that the file does not name
3 reactions and 4 genes.
The model file names no subsystems; reactions are grouped by the subsystem or pathway that their identifiers have in BiGG, VMH, KEGG or MetaCyc, so a group may be only a fragment of its pathway.

1. ATP sulfate adenylyltransferase, EC 2.7.7.4
   ATP + Sulfate => PPi + APS  (cytosol_0)
   Genes: CLO1313_RS00635_CDS_1 or CLO1313_RS00630_CDS_1

2. ATP dCMP phosphotransferase, EC 2.7.4.13, 2.7.4.14, 2.7.4.25
   ATP + H+ + dCMP => dCDP + ADP  (cytosol_0)
   Genes: CLO1313_RS07635_CDS_1

3. ATP dIDP phosphotransferase, EC 2.7.4.6
   dIDP + ATP => dITP + ADP  (cytosol_0)
   Genes: CLO1313_RS07615_CDS_1